2420309.3 (emmamglass/PATHGENN): Amino sugar and nucleotide sugar metabolism
Organism: Streptococcus sp. FDAARGOS_521
17 reactions and 20 genes.
The model file names no subsystems; reactions are grouped by the subsystem or pathway that their identifiers have in BiGG, VMH, KEGG or MetaCyc, so a group may be only a fragment of its pathway.
The model names genes by KEGG entries, such as sag:SAG1112. These are probably homologs, not this organism's own genes.

reaction | equation | compartment | EC | gene rule | PMID
rxn02285_c: UDP-N-acetylmuramate:NADP+ oxidoreductase | UDP-MurNAc + NADP <-> NADPH + H+ + UDP-N-acetylglucosamine enolpyruvate | cytosol | 1.1.1.158, 1.3.1.98 | sag:SAG1112 | -
rxn02284_c: UDP-N-acetylmuramate:NADP+ oxidoreductase | UDP-MurNAc + NAD <-> NADH + H+ + UDP-N-acetylglucosamine enolpyruvate | cytosol | 1.1.1.158, 1.3.1.98 | sag:SAG1112 | -
rxn15005_c: chitobiose N-acetylglucosaminohydrolase | Chitobiose + H2O <-> 2 N-Acetyl-beta-D-glucosamine | cytosol | 3.2.1.52 | sag:SAG0705 or rmr:Rmar_0925 or fbe:FF125_09250 or abra:BN85314460 or sgo:SGO_0405 | -
rxn02943_c: Ctp:N-Glycoloylneuraminate Cytidylyltransferase | NeuNGc + CTP -> CMP-NeuNGc + PPi + H+ | cytosol | 2.7.7.43 | sag:SAG1158 | -
rxn30068_c: Udp-N-Acetylglucosamine Diphosphorylase | UTP + N-Acetyl-D-glucosamine1-phosphate <-> UDP-N-acetylglucosamine + PPi | cytosol | 2.7.7.23 | sag:SAG1538 | -
rxn00461_c: Phosphoenolpyruvate:Udp-N-Acetyl-D-Glucosamine 1-Carboxyvinyl-Transferase | UDP-N-acetylglucosamine + Phosphoenolpyruvate -> UDP-N-acetylglucosamine enolpyruvate + Phosphate | cytosol | 2.5.1.7 | sox:TM7x_02965 or sag:SAG0866 or sag:SAG0843 or dco:SAMEA4475696_1608 | -
rxn00297_c: UDP-N-acetyl-D-glucosamine 2-epimerase | UDP-N-acetylglucosamine <-> UDP-N-acetyl-D-mannosamine | cytosol | 5.1.3.14 | lgz:NCTC10812_01042 | -
rxn30020_c: Glucosamine-1-Phosphate N-Acetyltransferase | D-Glucosamine1-phosphate + Acetyl-CoA -> CoA + H+ + N-Acetyl-D-glucosamine1-phosphate | cytosol | 2.3.1.157 | sag:SAG1538 | -
rxn15267_c: N-Acetylneuraminate pyruvate-lyase (N-acetyl-D-mannosamine-forming) | 5-acetamido-3,5-dideoxy-D-glycero-beta-D-galacto-non-2-ulopyranosonate <-> N-Acetyl-D-mannosamine + Pyruvate | cytosol | 4.1.3.3 | sag:SAG0039 | -
rxn15255_c: phosphoenolpyruvate:N-acetyl-D-mannosamine C-(1-carboxyvinyl)transferase (phosphate-hydrolysing, 2-carboxy-2-oxoethyl-forming) | H2O + Phosphoenolpyruvate + N-Acetyl-D-mannosamine -> Phosphate + 5-acetamido-3,5-dideoxy-D-glycero-beta-D-galacto-non-2-ulopyranosonate | cytosol | 2.5.1.56 | sag:SAG1161 | -
rxn15146_c: CTP:N-acetylneuraminate cytidylyltransferase | 5-acetamido-3,5-dideoxy-D-glycero-beta-D-galacto-non-2-ulopyranosonate + CTP -> CMP-N-acetylneuraminate + PPi + H+ | cytosol | 2.7.7.43 | sag:SAG1158 | -
rxn32450_c: Phosphoglucosamine Mutase | D-Glucosamine phosphate <-> D-Glucosamine1-phosphate | cytosol | 5.4.2.10 | sag:SAG0887 | -
rxn33205_c: Glucosamine-Phosphate N-Acetyltransferase | Acetyl-CoA + D-Glucosamine phosphate -> N-Acetyl-D-glucosamine 6-phosphate + CoA + H+ | cytosol | 2.3.1.4 | nmr:Nmar_0540 | -
rxn01484_c: N-Acetyl-D-glucosamine-6-phosphate amidohydrolase | H2O + N-Acetyl-D-glucosamine 6-phosphate <-> Acetate + D-Glucosamine phosphate | cytosol | 3.5.1.25 | sag:SAG0266 | -
rxn15061_c: D-Glucosamine-6-Phosphate Aminohydrolase (Ketol Isomerizing) | H2O + D-Glucosamine phosphate <-> NH3 + 6-O-phosphonato-beta-D-fructofuranose | cytosol | 3.5.99.6 | sag:SAG0799 | -
rxn01506_c: N-Acetyl-D-glucosamine 6-phosphate 2-epimerase | N-Acetyl-D-glucosamine 6-phosphate <-> N-Acetylmannosamine 6-phosphate | cytosol | 5.1.3.9 | sag:SAG0033 | -
rxn03064_c: Phosphoenolpyruvate:N-Acetyl-D-Mannosamine-6-Phosphate C-(1-Carboxyvinyl)Transferase (Phosphate-Hydrolysing, 2-Carboxy-2-Oxoethyl-Forming) | H2O + Phosphoenolpyruvate + N-Acetylmannosamine 6-phosphate -> N-Acetylneuraminate 9-phosphate + Phosphate | cytosol | 2.5.1.56, 2.5.1.57 | sag:SAG1161 | -

Genes: sag:SAG1538, sox:TM7x_02965, sag:SAG0866, sag:SAG0843, dco:SAMEA4475696_1608, sag:SAG0039, sag:SAG0887, sag:SAG1112, sag:SAG0705, rmr:Rmar_0925, fbe:FF125_09250, abra:BN85314460, sgo:SGO_0405, nmr:Nmar_0540, sag:SAG1158, sag:SAG0799, sag:SAG0266, sag:SAG0033, sag:SAG1161, lgz:NCTC10812_01042